Pyrimidine metabolism in an organism or community that the file does not name
Subsystem of 2015_02_16_model (marichards/methanococcus), a genome-scale metabolic model of an organism or community that the file does not name. It holds 28 reactions and 24 genes.
The model file names no subsystems; reactions are grouped by the subsystem or pathway that their identifiers have in BiGG, VMH, KEGG or MetaCyc, so a group may be only a fragment of its pathway.

1. ATP:nucleoside-diphosphate phosphatransferase, EC 2.7.4.6
   ATP + dUDP ⇌ ADP + dUTP  (cytosol)
   Genes: mmp0283

2. dUTP nucleotidohydrolase, EC 3.6.1.19, 3.6.1.23
   H2O + dUTP → PPi + dUMP  (cytosol)
   Genes: mmp1075

3. 5,10-Methylenetetrahydrofolate:dUMP C-methyltransferase, EC 2.1.1.45
   dUMP + 5-10-Methylenetetrahydrofolate → dTMP + Dihydrofolate  (cytosol)
   Genes: mmp1379 or mmp0986

4. ATP:dTMP phosphotransferase, EC 2.7.4.12, 2.7.4.9
   ATP + dTMP ⇌ ADP + dTDP  (cytosol)
   Genes: mmp1034

5. ATP:nucleoside-diphosphate phosphatransferase, EC 2.7.4.6
   ATP + dTDP ⇌ ADP + TTP  (cytosol)
   Genes: mmp0283

6. Cytosine aminohydrolase, EC 3.5.4.1
   H + H2O + Cytosine → NH3 + Uracil  (cytosol)
   Genes: mmp0869

7. UMP:pyrophosphate phosphoribosyltransferase, EC 2.4.2.9
   Uracil + PRPP → PPi + UMP  (cytosol)
   Genes: mmp0680

8. ATP:nucleoside-phosphate phosphotransferase, EC 2.7.4.4, 2.7.4.14, 2.7.4.22, 2.7.4.-
   ATP + UMP → ADP + UDP  (cytosol)
   Genes: mmp0385

9. Uracil hydro-lyase (adding D-ribose 5-phosphate), EC 4.2.1.70
   ribose-5-phosphate + Uracil → H2O + Pseudouridine_5'-phosphate  (cytosol)
   Genes: mmp0268

10. ATP:nucleoside-diphosphate phosphatransferase, EC 2.7.4.6
   ATP + UDP ⇌ ADP + UTP  (cytosol)
   Genes: mmp0283

11. UTP:ammonia ligase(ADP-forming), EC 6.3.4.2
   ATP + NH3 + UTP ⇌ 2 H + Phosphate + ADP + CTP  (cytosol)
   Genes: mmp0893

12. ATP:nucleoside-diphosphate phosphatransferase, EC 2.7.4.6
   ATP + CDP ⇌ ADP + CTP  (cytosol)
   Genes: mmp0283

13. Ribonucleotide reductase: CTP, EC 1.17.4.2
   Reduced thioredoxin + CTP → Oxidized thioredoxin + H2O + dCTP  (cytosol)
   Genes: mmp0227

14. ATP:nucleoside-diphosphate phosphatransferase, EC 2.7.4.6
   ATP + dCDP ⇌ ADP + dCTP  (cytosol)
   Genes: mmp0283

15. TRDR, EC 1.6.4.5, 1.8.1.9
   H + Oxidized thioredoxin + NADPH ⇌ Reduced thioredoxin + NADP  (cytosol)
   Genes: mmp0959

16. Ribonucleotide reductase: UTP, EC 1.17.4.2
   Reduced thioredoxin + UTP → Oxidized thioredoxin + H2O + dUTP  (cytosol)
   Genes: mmp0227

17. UTP:ammonia ligase(ADP-forming), EC 6.3.4.2
   H2O + ATP + L-Glutamine + UTP → 2 H + Phosphate + ADP + CTP + L-Glutamate  (cytosol)
   Genes: mmp0893

18. P1,P4-Bis(5'-nucleosyl)-tetraphosphate nucleotidohydrolase, EC 3.6.1.17
   H2O + UppppU → UMP + UTP  (cytosol)
   Genes: mmp0331

19. ATP:CMP phosphotransferase, EC 2.7.4.14
   ATP + dCMP ⇌ ADP + dCDP  (cytosol)
   Genes: mmp0626

20. (S)-Dihydroorotate:oxygen oxidoreductase, EC 1.3.3.1, 1.3.99.11
   S-Dihydroorotate + O2 → H2O2 + Orotate  (cytosol)
   Genes: mmp0439 and mmp0919

21. Orotidine-5'-phosphate:pyrophosphate phosphoribosyltransferase, EC 2.4.2.10
   PRPP + Orotate → PPi + Orotidylic_acid  (cytosol)
   Genes: mmp0079 or mmp1492

22. Orotidine-5'-phosphate carboxy-lyase, EC 4.1.1.23
   H + Orotidylic_acid → CO2 + UMP  (cytosol)
   Genes: mmp0602

23. ATP:CMP phosphotransferase, EC 2.7.4.14
   ATP + CMP ⇌ ADP + CDP  (cytosol)
   Genes: mmp0626

24. 5-Methylcytosine aminohydrolase, EC 3.5.4.1
   H + H2O + 5-Methylcytosine → NH3 + Thymine  (cytosol)
   Genes: mmp0869

25. (S)-Dihydroorotate amidohydrolase, EC 3.5.2.3
   H2O + S-Dihydroorotate ⇌ H + N-Carbamoyl-L-aspartate  (cytosol)
   Genes: mmp1009

26. Carbon-dioxide:L-glutamine amido-ligase (ADP-forming,, EC 6.3.5.5
   H2O + 2 ATP + H2CO3 + L-Glutamine → H + Phosphate + 2 ADP + L-Glutamate + Carbamoylphosphate  (cytosol)
   Genes: mmp1589 and mmp1013

27. Carbamoyl-phosphate:L-aspartate carbamoyltransferase, EC 2.1.3.2
   L-Aspartate + Carbamoylphosphate → 2 H + Phosphate + N-Carbamoyl-L-aspartate  (cytosol)
   Genes: mmp1104 or mmp1659

28. ITP:cytidine 5'-phosphotransferase, EC 2.7.1.48
   ITP + Cytidine ⇌ CMP + IDP  (cytosol)
   Genes: mmp0626

Genes: mmp0283, mmp1104, mmp1659, mmp0602, mmp0869, mmp0331, mmp1075, mmp0626, mmp0893, mmp0680, mmp0227, mmp0268, mmp0439, mmp0919, mmp1034, mmp1379, mmp0986, mmp1009, mmp1589, mmp1013, mmp0959, mmp0079, mmp1492, mmp0385